# Cardiolipin Biosynthesis CL(10:0/13:0/a-13:0/i-15:0) (SMP0177189)

Organism: Homo sapiens
Category: Metabolic

## Summary
Cardiolipin (CL) is an important component of the inner mitochondrial membrane where it constitutes about 20% of the total lipid composition. It is essential for the optimal function of numerous enzymes that are involved in mitochondrial energy metabolism (Wikipedia). Cardiolipin biosynthesis occurs mainly in the mitochondria, but there also exists an alternative synthesis route for CDP-diacylglycerol that takes place in the endoplasmic reticulum. This second route may supplement this pathway. All membrane-localized enzymes are coloured dark green in the image. First, dihydroxyacetone phosphate (or glycerone phosphate) from glycolysis is used by the cytosolic enzyme glycerol-3-phosphate dehydrogenase [NAD(+)] to synthesize sn-glycerol 3-phosphate. Second, the mitochondrial outer membrane enzyme glycerol-3-phosphate acyltransferase esterifies an acyl-group to the sn-1 position of sn-glycerol 3-phosphate to form 1-acyl-sn-glycerol 3-phosphate (lysophosphatidic acid or LPA). Third, the enzyme 1-acyl-sn-glycerol-3-phosphate acyltransferase converts LPA into phosphatidic acid (PA or 1,2-diacyl-sn-glycerol 3-phosphate) by esterifying an acyl-group to the sn-2 position of the glycerol backbone. PA is then transferred to the inner mitochondrial membrane to continue cardiolipin synthesis. Fourth, magnesium-dependent phosphatidate cytidylyltransferase catalyzes the conversion of PA into CDP-diacylglycerol. Fifth, CDP-diacylglycerol--glycerol-3-phosphate 3-phosphatidyltransferase synthesizes phosphatidylglycerophosphate (PGP). Sixth, phosphatidylglycerophosphatase and protein-tyrosine phosphatase dephosphorylates PGP to form phosphatidylglycerol (PG). Last, cardiolipin synthase catalyzes the synthesis of cardiolipin by transferring a phosphatidyl group from a second CDP-diacylglycerol to PG. It requires a divalent metal cation cofactor.

## Proteins
Glycerol-3-phosphate dehydrogenase [NAD(+)], cytoplasmic (GPD1, P21695); 1-Acyl-sn-glycerol-3-phosphate acyltransferase epsilon (AGPAT5, Q9NUQ2); Phosphatidate cytidylyltransferase 2 (CDS2, O95674); CDP-diacylglycerol--glycerol-3-phosphate 3-phosphatidyltransferase, mitochondrial (PGS1, Q32NB8); Phosphatidylglycerophosphatase and protein-tyrosine phosphatase 1 (PTPMT1, Q8WUK0); Cardiolipin synthase (CRLS1, Q9UJA2); Glycerol-3-phosphate acyltransferase

## Genes in the diagram
GPAM

## Metabolites
CDP-DG(a-13:0/i-15:0); Coenzyme A; Cytidine monophosphate; Cytidine triphosphate; Decanoyl-CoA; Dihydroxyacetone phosphate; Glycerol 3-phosphate; Hydrogen Ion; LysoPA(10:0/0:0); NAD; NADH; PA(10:0/13:0); PG(16:0/16:0); Phosphate; Pyrophosphate; Tridecanoyl-CoA; Water

## Reactions among these elements
1. Dihydroxyacetone phosphate + NADH => Glycerol 3-phosphate + NAD; enzyme: Glycerol-3-phosphate dehydrogenase [NAD(+)], cytoplasmic (GPD1)
2. Decanoyl-CoA + Glycerol 3-phosphate => Coenzyme A + LysoPA(10:0/0:0); enzyme: Glycerol-3-phosphate acyltransferase (GPAM), glycerol-3-phosphate acyltransferase
3. LysoPA(10:0/0:0) + Tridecanoyl-CoA => Coenzyme A + PA(10:0/13:0); enzyme: 1-Acyl-sn-glycerol-3-phosphate acyltransferase epsilon

## References
PMID 16678169, PMID 21173190, PMID 22409430, PMID 16460752, PMID 24549054, PMID 7772607, PMID 14702039, PMID 17974005